Pyruvate metabolism in Pseudomonas putida (strain BIRD-1)
Subsystem of Path2Models BMID000000142402, a genome-scale metabolic model of Pseudomonas putida (strain BIRD-1). It holds 38 reactions and 60 genes.
The model assigns no subsystems; reactions are grouped by the KEGG pathway of their KEGG reaction, so a group may be only a fragment of its pathway. Arrows are two-way because the pipeline did not curate directions.

- CoA + acetoacetyl-CoA(4-) <-> 2 acetyl-CoA(4-) in the intracellular. Acetyl-CoA:acetyl-CoA C-acetyltransferase (EC 2.3.1.16, 2.3.1.9), encoded by PPUBIRD1_0632 or PPUBIRD1_2008 or PPUBIRD1_3436 or PPUBIRD1_3599 or PPUBIRD1_4333. KEGG R00238.
- dihydrolipoylprotein + acetyl-CoA(4-) <-> CoA + [Dihydrolipoyllysine-residue acetyltransferase] S-acetyldihydrolipoyllysine in the intracellular. acetyl-CoA:enzyme N6-(dihydrolipoyl)lysine S-acetyltransferase (EC 2.3.1.12), encoded by PPUBIRD1_0371 or PPUBIRD1_0603 or PPUBIRD1_0036 or PPUBIRD1_0372 or PPUBIRD1_0604 or PPUBIRD1_0605 or PPUBIRD1_1438 or PPUBIRD1_1665. KEGG R02569.
- H(+) + [Dihydrolipoyllysine-residue acetyltransferase] S-acetyldihydrolipoyllysine + Thiamine diphosphate <-> 2-Hydroxyethyl-ThPP + Enzyme N6-(lipoyl)lysine in the intracellular. R03270 (EC 1.2.4.1), encoded by PPUBIRD1_0372 or PPUBIRD1_0604 or PPUBIRD1_0605 or PPUBIRD1_0036 or PPUBIRD1_0371 or PPUBIRD1_0603 or PPUBIRD1_1438 or PPUBIRD1_1665. KEGG R03270.
- H(+) + H(+) + pyruvate + Thiamine diphosphate <-> CO(2) + 2-Hydroxyethyl-ThPP in the intracellular. pyruvate:thiamin diphosphate acetaldehydetransferase (decarboxylating) (EC 1.2.4.1, 2.2.1.6, 4.1.1.1), encoded by PPUBIRD1_0372 or PPUBIRD1_0604 or PPUBIRD1_0605 or PPUBIRD1_1200 or PPUBIRD1_1477 or PPUBIRD1_2415 or PPUBIRD1_4166 or PPUBIRD1_4379 or PPUBIRD1_4380 or PPUBIRD1_0036 or PPUBIRD1_0371 or PPUBIRD1_0603 or PPUBIRD1_1438 or PPUBIRD1_1665. KEGG R00014.
- CO(2) + ADP + phosphoenolpyruvate <-> ATP + oxaloacetate in the intracellular. ATP:oxaloacetate carboxy-lyase (transphosphorylating;phosphoenolpyruvate-forming) (EC 4.1.1.49), encoded by PPUBIRD1_0280 or PPUBIRD1_4054. KEGG R00341.
- H(+) + NADH(2-) + oxaloacetate <-> NAD(+) + (S)-malate in the intracellular. (S)-malate:NAD+ oxidoreductase (EC 1.1.1.299, 1.1.1.37, 1.1.1.38), encoded by PPUBIRD1_0698. KEGG R00342.
- H2O + fumarate(2-) <-> (S)-malate in the intracellular. (S)-malate hydro-lyase (fumarate-forming) (EC 4.2.1.2), encoded by PPUBIRD1_0948 or PPUBIRD1_0997 or PPUBIRD1_3858. KEGG R01082.
- CO(2) + pyruvate + NADPH <-> NADP(+) + (S)-malate in the intracellular. (S)-Malate:NADP+ oxidoreductase(oxaloacetate-decarboxylating) (EC 1.1.1.38, 1.1.1.39, 1.1.1.40, 4.1.1.3), encoded by PPUBIRD1_4874. KEGG R00216.
- H(+) + FAD + (S)-malate <-> H(+) + FADH2 + oxaloacetate in the intracellular. (S)-Malate:(acceptor) oxidoreductase (EC 1.1.5.4, 1.1.99.16), encoded by PPUBIRD1_0797 or PPUBIRD1_1288 or PPUBIRD1_2810. KEGG R01257.
- pyruvate + ATP + bicarbonate <-> H(+) + oxaloacetate + ADP + phosphate in the intracellular. Pyruvate:carbon-dioxide ligase (ADP-forming) (EC 6.4.1.1), encoded by PPUBIRD1_0016 or PPUBIRD1_0017. KEGG R00344.
- H(+) + oxaloacetate + phosphate <-> CO(2) + H2O + phosphoenolpyruvate in the intracellular. phosphate:oxaloacetate carboxy-lyase (adding phosphate;phosphoenolpyruvate-forming) (EC 4.1.1.31), encoded by PPUBIRD1_4054 or PPUBIRD1_0280. KEGG R00345.
- NAD(+) + (S)-malate <-> NADH(2-) + CO(2) + pyruvate in the intracellular. (S)-malate:NAD+ oxidoreductase (decarboxylating) (EC 1.1.1.38, 1.1.1.39, 1.1.1.40, 4.1.1.3), encoded by PPUBIRD1_4874. KEGG R00214.
- H(+) + CO(2) + reduced ferredoxin + acetyl-CoA(4-) <-> CoA + oxidized ferredoxin + pyruvate in the intracellular. pyruvate:ferredoxin 2-oxidoreductase (CoA-acetylating) (EC 1.2.7.-, 1.2.7.1), encoded by PPUBIRD1_0036 or PPUBIRD1_0371 or PPUBIRD1_0372 or PPUBIRD1_0603 or PPUBIRD1_0604 or PPUBIRD1_0605 or PPUBIRD1_1438 or PPUBIRD1_1665. KEGG R01196.
- pyruvate + ATP <-> H(+) + ADP + phosphoenolpyruvate in the intracellular. ATP:pyruvate 2-O-phosphotransferase (EC 2.7.1.40), encoded by PPUBIRD1_1555 or PPUBIRD1_4200 or PPUBIRD1_0900 or PPUBIRD1_3571. KEGG R00200.
- H2O + pyruvate + ATP <-> 2 H(+) + AMP + phosphoenolpyruvate + phosphate in the intracellular. ATP:pyruvate,water phosphotransferase (EC 2.7.9.2), encoded by PPUBIRD1_3571 or PPUBIRD1_1555 or PPUBIRD1_4200. KEGG R00199.
- pyruvate + ribonucleoside triphosphate <-> ribonucleoside diphosphate + phosphoenolpyruvate in the intracellular. NTP:pyruvate O2-phosphotransferase (EC 2.7.1.40), encoded by PPUBIRD1_1555 or PPUBIRD1_4200 or PPUBIRD1_3571. KEGG R02320.
- H(+) + oxaloacetate + GTP <-> CO(2) + GDP(2-) + phosphoenolpyruvate in the intracellular. GTP:oxaloacetate carboxy-lyase (adding GTP;phosphoenolpyruvate-forming) (EC 4.1.1.32), encoded by PPUBIRD1_0280 or PPUBIRD1_4054. KEGG R00431.
- H(+) + CO(2) + phosphoenolpyruvate + IDP <-> ITP(3-) + oxaloacetate in the intracellular. ITP:oxaloacetate carboxy-lyase (adding ITP; phosphoenolpyruvate-forming) (EC 4.1.1.32, 4.1.1.49), encoded by PPUBIRD1_0280 or PPUBIRD1_4054. KEGG R00726.
- pyruvate + (S)-malate <-> (S)-lactate + oxaloacetate in the intracellular. (S)-Lactate:oxaloacetate oxidoreductase (EC 1.1.99.7), encoded by PPUBIRD1_4439. KEGG R01447.
- 2 H(+) + pyruvate + 2 ferrocytochrome c <-> (S)-lactate + 2 ferricytochrome c in the intracellular. (S)-Lactate:ferricytochrome-c 2-oxidoreductase (EC 1.1.2.3), encoded by PPUBIRD1_4439. KEGG R00196.
- H(+) + NADH(2-) + pyruvate <-> (S)-lactate + NAD(+) in the intracellular. (S)-Lactate:NAD+ oxidoreductase (EC 1.1.1.27), encoded by PPUBIRD1_4439. KEGG R00703.
- H2O + acetaldehyde + NAD(+) <-> 2 H(+) + NADH(2-) + acetate in the intracellular. Acetaldehyde:NAD+ oxidoreductase (EC 1.17.1.4, 1.2.1.18, 1.2.1.19, 1.2.1.21, 1.2.1.22, 1.2.1.24, 1.2.1.28, 1.2.1.3, 1.2.1.31, 1.2.1.32, 1.2.1.36, 1.2.1.39, 1.2.1.41, 1.2.1.46, 1.2.1.47, 1.2.1.48, 1.2.1.5, 1.2.1.69, 1.2.1.8, 1.5.1.12), encoded by PPUBIRD1_2979 or PPUBIRD1_5052. KEGG R00710.
- H(+) + acetate + ATP <-> diphosphate(3-) + acetyl AMP in the intracellular. ATP:acetate adenylyltransferase (EC 6.2.1.1), encoded by PPUBIRD1_1414 or PPUBIRD1_3438 or PPUBIRD1_4403. KEGG R00316.
- H(+) + AMP + acetyl-CoA(4-) <-> CoA + acetyl AMP in the intracellular. acetyl adenylate:CoA acetyltransferase (EC 6.2.1.1), encoded by PPUBIRD1_1414 or PPUBIRD1_3438 or PPUBIRD1_4403. KEGG R00236.
- H2O + NADP(+) + acetaldehyde <-> 2 H(+) + acetate + NADPH in the intracellular. Acetaldehyde:NADP+ oxidoreductase (EC 1.2.1.3, 1.2.1.4, 1.2.1.5), encoded by PPUBIRD1_2979 or PPUBIRD1_5052. KEGG R00711.
- CoA + acetate + ATP <-> acetyl-CoA(4-) + ADP + phosphate in the intracellular. Acetate:CoA ligase (ADP-forming) (EC 6.2.1.13), encoded by PPUBIRD1_1414 or PPUBIRD1_3438 or PPUBIRD1_4403. KEGG R00229.
- H2O + acetyl-CoA(4-) + 3-methyl-2-oxobutanoate <-> H(+) + CoA + (2S)-2-isopropylmalate(2-) in the intracellular. acetyl-CoA:3-methyl-2-oxobutanoate C-acetyltransferase (thioester-hydrolysing, carboxymethyl-forming) (EC 2.3.3.13, 4.1.3.12), encoded by PPUBIRD1_1075. KEGG R01213.
- CoA + acetyl phosphate(2-) <-> acetyl-CoA(4-) + phosphate in the intracellular. acetyl-CoA:phosphate acetyltransferase (EC 2.3.1.8), encoded by PPUBIRD1_0820. KEGG R00230.
- H2O + acetyl-CoA(4-) + glyoxylate <-> H(+) + CoA + (S)-malate in the intracellular. acetyl-CoA:glyoxylate C-acetyltransferase (thioester-hydrolysing, carboxymethyl-forming) (EC 2.3.3.9, 4.1.3.2), encoded by PPUBIRD1_0392. KEGG R00472.
- H(+) + oxaloacetate + NADPH <-> NADP(+) + (S)-malate in the intracellular. (S)-malate:NADP+ oxidoreductase (EC 1.1.1.299, 1.1.1.82), encoded by PPUBIRD1_0698. KEGG R00343.
- H(+) + malonyl-CoA(5-) + ADP + phosphate <-> acetyl-CoA(4-) + ATP + bicarbonate in the intracellular. Acetyl-CoA:carbon-dioxide ligase (ADP-forming) (EC 6.4.1.2), encoded by PPUBIRD1_0608 or PPUBIRD1_0609 or PPUBIRD1_3674 or PPUBIRD1_4008. KEGG R00742.
- CoA + pyruvate <-> acetyl-CoA(4-) + formate in the intracellular. Acetyl-CoA:formate C-acetyltransferase (EC 1.97.1.4, 2.3.1.54), encoded by PPUBIRD1_0036 or PPUBIRD1_0371 or PPUBIRD1_0372 or PPUBIRD1_0603 or PPUBIRD1_0604 or PPUBIRD1_0605 or PPUBIRD1_1438 or PPUBIRD1_1665. KEGG R00212.
- H(+) + NADH(2-) + Enzyme N6-(lipoyl)lysine <-> dihydrolipoylprotein + NAD(+) in the intracellular. enzyme N6-(dihydrolipoyl)lysine:NAD+ oxidoreductase (EC 1.8.1.4), encoded by PPUBIRD1_0036 or PPUBIRD1_1438 or PPUBIRD1_1665 or PPUBIRD1_1663 or PPUBIRD1_1664 or PPUBIRD1_1439 or PPUBIRD1_1440 or PPUBIRD1_1441 or PPUBIRD1_0371 or PPUBIRD1_0372 or PPUBIRD1_0603 or PPUBIRD1_0604 or PPUBIRD1_0605. KEGG R07618.
- H(+) + NADH(2-) + pyruvate <-> (R)-lactate + NAD(+) in the intracellular. (R)-Lactate:NAD+ oxidoreductase (EC 1.1.1.28), encoded by PPUBIRD1_3967. KEGG R00704.
- H(+) + (R)-lactate + glutathione <-> (R)-S-lactoylglutathionate(1-) + H2O in the intracellular. (R)-S-Lactoylglutathione hydrolase (EC 3.1.2.6), encoded by PPUBIRD1_1705. KEGG R01736.
- methylglyoxal + glutathione <-> (R)-S-lactoylglutathionate(1-) in the intracellular. (R)-S-Lactoylglutathione methylglyoxal-lyase (isomerizing) (EC 4.4.1.5), encoded by PPUBIRD1_1996. KEGG R02530.
- H(+) + oxaloacetate <-> CO(2) + pyruvate in the intracellular. oxaloacetate carboxy-lyase (pyruvate-forming) (EC 1.1.1.38, 1.1.1.40, 4.1.1.-, 4.1.1.3), encoded by PPUBIRD1_0016 or PPUBIRD1_0017. KEGG R00217, R00219.
- succinate(2-) + Ubiquinone <-> Ubiquinol + fumarate(2-) in the intracellular. Succinate:ubiquinone oxidoreductase (EC 1.3.5.1), encoded by PPUBIRD1_1659 or PPUBIRD1_1660 or PPUBIRD1_1661 or PPUBIRD1_1662. KEGG R02164.